blankName (saracardoso/Metabolic_Models): Linoleate metabolism
Organism: Homo sapiens
29 reactions and 61 genes.

1. MAR02439, EC 1.13.11.45
   linoleate + O2 => 11-HpODE  (cytosol)
   Evidence: PMID 11686005

2. MAR02440, EC 1.13.11.12, 1.13.11.33
   linoleate + O2 => 13(S)-HPODE  (cytosol)
   Genes: ALOX15 or ALOX15B Closed in the default model.

3. MAR02441, EC 1.11.1.9
   13(S)-HPODE + H+ + NADPH => 13(S)-HODE + H2O + NADP+  (cytosol)
   Genes: GPX7 or PRDX6 or GPX8 or GPX4 or GPX2 or GPX6 or GPX3 or GPX5 or GPX1

4. MAR02442
   13(S)-HPODE + H2O <=> 4-hydroperoxy-2-nonenal + nonanoic acid  (cytosol)
   Evidence: PMID 11408659, 11686005

5. MAR02453
   4-hydroperoxy-2-nonenal <=> 4-oxo-2-nonenal + H2O  (cytosol)
   Evidence: PMID 11408659, 11686005

6. MAR02451
   1-hydroperoxy-8-carboxyoctyl-3,4-epoxynon-(2E)-enyl-ether <=> 4-oxo-2-nonenal + azelaic acid + 3 H+  (cytosol)
   Evidence: PMID 11686005, 11408659

7. MAR02452
   1-hydroperoxy-8-carboxyoctyl-3,4-epoxynon-(2E)-enyl-ether <=> 3,4-epoxynonanal + azelaic acid + H+  (cytosol)
   Evidence: PMID 11686005, 11408659

8. MAR02454
   3,4-epoxynonanal <=> 4-hydroxy-2-nonenal  (cytosol)
   Evidence: PMID 11686005, 11408659

9. MAR02443
   13(S)-HPODE + ferricytochrome C + H+ <=> 13-oxy-radical-octadecadienoate + ferrocytochrome C + H2O  (cytosol)

10. MAR02445
   12,13-epoxylinoleic acid-radical <=> 13-oxy-radical-octadecadienoate  (cytosol)
   Evidence: PMID 11742529

11. MAR02447
   12,13-epoxy-9-alkoxy-(10E)-octadecenoate + ferricytochrome C + H2O <=> 12,13-epoxy-9-hydroperoxy-(10E)-octadecenoate + ferrocytochrome C + H+  (cytosol)

12. MAR02446
   12,13-epoxy-9-hydroperoxy-(10E)-octadecenoate + monodehydroascorbate <=> 12,13-epoxylinoleic acid-radical + ascorbate + O2  (cytosol)
   Evidence: PMID 11742529

13. MAR02455, EC 1.14.14.1
   H+ + linoleate + NADPH + O2 => 9(10)-EpOME + H2O + NADP+  (cytosol)
   Genes: CYP3A43 or CYP2D6 or CYP3A5 or CYP2C18 or CYP2E1 or CYP2J2 or CYP19A1 or CYP1B1 or CYP2C9 or CYP2C8 or CYP1A1 or CYP1A2 or CYP4B1 or CYP2U1 or CYP3A4 or CYP3A7 or CYP2C19 or CYP2S1 or CYP4F11 or CYP4Z1 or CYP4F12 or CYP4X1 or CYP4F8 or CYP2B6 or CYP2F1 or CYP2A13 or CYP2A7 or CYP2A6 Closed in the default model.

14. MAR02459, EC 3.3.2.9, 3.3.2.10
   9(10)-EpOME + H2O <=> 9,10-hydroxyoctadec-12(Z)-enoate  (cytosol)
   Genes: EPHX2 or EPHX1
   Evidence: PMID 10933884

15. MAR02463, EC 2.4.1.17
   10-hydroxy-octadec-(12Z)-enoate-9-beta-D-glucuronide + H+ + UDP <=> 9,10-hydroxyoctadec-12(Z)-enoate + UDP-glucuronate  (cytosol)
   Genes: UGT2B10 or UGT2A3 or UGT2B28 or UGT3A1 or UGT2B4 or UGT1A6 or UGT3A2 or UGT2B7 or UGT2A1 or UGT2B15 or UGT2B17 or UGT2B11 or UGT1A5 or UGT1A9 or UGT1A1 or UGT1A8 or UGT1A10 or UGT1A3 or UGT1A7 or UGT1A4
   Evidence: PMID 10933884

16. MAR02467, EC 2.4.1.17
   12,13-hydroxyoctadec-9(z)-enoate + UDP-glucuronate <=> 12-hydroxy-13-O-D-glucuronoside-octadec-(9Z)-enoate + H+ + UDP  (cytosol)
   Genes: UGT2B10 or UGT2A3 or UGT2B28 or UGT3A1 or UGT2B4 or UGT1A6 or UGT3A2 or UGT2B7 or UGT2A1 or UGT2B15 or UGT2B17 or UGT2B11 or UGT1A5 or UGT1A9 or UGT1A1 or UGT1A8 or UGT1A10 or UGT1A3 or UGT1A7 or UGT1A4
   Evidence: PMID 10933884

17. MAR02469, EC 2.4.1.17
   12,13-hydroxyoctadec-9(z)-enoate + UDP-glucuronate <=> 12-O-D-glucuronoside-13-hydroxyoctadec-(9Z)-enoate + H+ + UDP  (cytosol)
   Genes: UGT2B10 or UGT2A3 or UGT2B28 or UGT3A1 or UGT2B4 or UGT1A6 or UGT3A2 or UGT2B7 or UGT2A1 or UGT2B15 or UGT2B17 or UGT2B11 or UGT1A5 or UGT1A9 or UGT1A1 or UGT1A8 or UGT1A10 or UGT1A3 or UGT1A7 or UGT1A4
   Evidence: PMID 10933884

18. MAR02456, EC 1.14.14.1
   H+ + linoleate + NADPH + O2 => 9(10)-EpOME + H2O + NADP+  (endoplasmic reticulum)
   Genes: CYP3A43 or CYP2D6 or CYP3A5 or CYP2C18 or CYP2E1 or CYP2J2 or CYP19A1 or CYP1B1 or CYP2C9 or CYP2C8 or CYP1A1 or CYP1A2 or CYP4B1 or CYP2U1 or CYP3A4 or CYP3A7 or CYP2C19 or CYP2S1 or CYP4F11 or CYP4Z1 or CYP4F12 or CYP4X1 or CYP4F8 or CYP2B6 or CYP2F1 or CYP2A13 or CYP2A7 or CYP2A6

19. MAR02460, EC 3.3.2.9, 3.3.2.10
   9(10)-EpOME + H2O <=> 9,10-hydroxyoctadec-12(Z)-enoate  (endoplasmic reticulum)
   Genes: EPHX2 or EPHX1
   Evidence: PMID 10933884

20. MAR02464, EC 2.4.1.17
   9,10-hydroxyoctadec-12(Z)-enoate + UDP-glucuronate => 10-hydroxy-octadec-(12Z)-enoate-9-beta-D-glucuronide + H+ + UDP  (endoplasmic reticulum)
   Genes: UGT2B10 or UGT2A3 or UGT2B28 or UGT3A1 or UGT2B4 or UGT1A6 or UGT3A2 or UGT2B7 or UGT2A1 or UGT2B15 or UGT2B17 or UGT2B11 or UGT1A5 or UGT1A9 or UGT1A1 or UGT1A8 or UGT1A10 or UGT1A3 or UGT1A7 or UGT1A4
   Evidence: PMID 10933884

21. MAR02457, EC 1.14.14.1
   H+ + linoleate + NADPH + O2 => 12(13)-EpOME + H2O + NADP+  (cytosol)
   Genes: CYP3A43 or CYP2D6 or CYP3A5 or CYP2C18 or CYP2E1 or CYP2J2 or CYP19A1 or CYP1B1 or CYP2C9 or CYP2C8 or CYP1A1 or CYP1A2 or CYP4B1 or CYP2U1 or CYP3A4 or CYP3A7 or CYP2C19 or CYP2S1 or CYP4F11 or CYP4Z1 or CYP4F12 or CYP4X1 or CYP4F8 or CYP2B6 or CYP2F1 or CYP2A13 or CYP2A7 or CYP2A6 Closed in the default model.

22. MAR02465, EC 3.3.2.9, 3.3.2.10
   12(13)-EpOME + H2O <=> 12,13-hydroxyoctadec-9(z)-enoate  (cytosol)
   Genes: EPHX2 or EPHX1
   Evidence: PMID 10933884

23. MAR02458, EC 1.14.14.1
   H+ + linoleate + NADPH + O2 => 12(13)-EpOME + H2O + NADP+  (endoplasmic reticulum)
   Genes: CYP3A43 or CYP2D6 or CYP3A5 or CYP2C18 or CYP2E1 or CYP2J2 or CYP19A1 or CYP1B1 or CYP2C9 or CYP2C8 or CYP1A1 or CYP1A2 or CYP4B1 or CYP2U1 or CYP3A4 or CYP3A7 or CYP2C19 or CYP2S1 or CYP4F11 or CYP4Z1 or CYP4F12 or CYP4X1 or CYP4F8 or CYP2B6 or CYP2F1 or CYP2A13 or CYP2A7 or CYP2A6

24. MAR02466, EC 3.3.2.9, 3.3.2.10
   12(13)-EpOME + H2O <=> 12,13-hydroxyoctadec-9(z)-enoate  (endoplasmic reticulum)
   Genes: EPHX2 or EPHX1
   Evidence: PMID 10933884

25. MAR02468, EC 2.4.1.17
   12,13-hydroxyoctadec-9(z)-enoate + UDP-glucuronate => 12-hydroxy-13-O-D-glucuronoside-octadec-(9Z)-enoate + H+ + UDP  (endoplasmic reticulum)
   Genes: UGT2B10 or UGT2A3 or UGT2B28 or UGT3A1 or UGT2B4 or UGT1A6 or UGT3A2 or UGT2B7 or UGT2A1 or UGT2B15 or UGT2B17 or UGT2B11 or UGT1A5 or UGT1A9 or UGT1A1 or UGT1A8 or UGT1A10 or UGT1A3 or UGT1A7 or UGT1A4
   Evidence: PMID 10933884

26. MAR02470, EC 2.4.1.17
   12,13-hydroxyoctadec-9(z)-enoate + UDP-glucuronate => 12-O-D-glucuronoside-13-hydroxyoctadec-(9Z)-enoate + H+ + UDP  (endoplasmic reticulum)
   Genes: UGT2B10 or UGT2A3 or UGT2B28 or UGT3A1 or UGT2B4 or UGT1A6 or UGT3A2 or UGT2B7 or UGT2A1 or UGT2B15 or UGT2B17 or UGT2B11 or UGT1A5 or UGT1A9 or UGT1A1 or UGT1A8 or UGT1A10 or UGT1A3 or UGT1A7 or UGT1A4
   Evidence: PMID 10933884

27. MAR02449
   12,13-epoxy-9-alkoxy-(10E)-octadecenoate + H2O => 9,10-12,13-diepoxy-octadecanoate + hydroxide  (cytosol)
   Evidence: PMID 11686005, 11408659

28. MAR02450
   9,10-12,13-diepoxy-octadecanoate + O2 => 1-hydroperoxy-8-carboxyoctyl-3,4-epoxynon-(2E)-enyl-ether  (cytosol)
   Evidence: PMID 11686005, 11408659

29. RE3410C (MAR03830), EC 4.2.1.17
   9,10-12,13-diepoxy-octadecanoate => 12,13-epoxy-9-alkoxy-(10E)-octadecenoate + H+  (cytosol)
   Evidence: PMID 11408659, 11686005 Closed in the default model.